Biosynthesis of secondary metabolites - Pseudoalteromonas viridis (part 3 of 3)
KEGG pathway pvb01110
Organism: Pseudoalteromonas viridis (Prokaryotes > Bacteria > other Gammaproteobacteria > Pseudoalteromonas)
Derived from the reference map by orthology, which does not show that the pathway is active here.

[Further reactions]
- Phosphatidate <=> 1-Acyl-sn-glycerol 3-phosphate. Phosphatidate + CoA <=> 1-Acyl-sn-glycerol 3-phosphate + Acyl-CoA (R02241, EC 2.3.1.51). Catalysed by 1-acyl-sn-glycerol-3-phosphate acyltransferase: J5X90_08485.
- 1,2-Diacyl-sn-glycerol <=> Phosphatidate. ATP + 1,2-Diacyl-sn-glycerol <=> ADP + Phosphatidate (R02240, EC 2.7.1.107). Catalysed by diacylglycerol kinase (ATP): J5X90_05930.
- Phosphatidylcholine <=> (9Z,12Z,15Z)-Octadecatrienoic acid. Phosphatidylcholine + H2O <=> 1-Acyl-sn-glycero-3-phosphocholine + (9Z,12Z,15Z)-Octadecatrienoic acid (R07859, EC 3.1.1.4). Catalysed by phospholipase A1/A2: J5X90_04000.
- Phosphatidylcholine <=> (9Z,12Z,15Z)-Octadecatrienoic acid. Phosphatidylcholine + H2O <=> 2-Acyl-sn-glycero-3-phosphocholine + (9Z,12Z,15Z)-Octadecatrienoic acid (R07860, EC 3.1.1.32). Catalysed by phospholipase A1/A2: J5X90_04000.
- ADP <=> ATP. ATP + NDP <=> ADP + Nucleoside triphosphate (R00331, EC 2.7.4.6). Catalysed by nucleoside-diphosphate kinase: ndk (J5X90_02230).
- L-Glutamate 5-semialdehyde <=> L-Glutamyl 5-phosphate. L-Glutamate 5-semialdehyde + Orthophosphate + NADP+ <=> L-Glutamyl 5-phosphate + NADPH + H+ (R03313, EC 1.2.1.41). Catalysed by glutamate-5-semialdehyde dehydrogenase: J5X90_02080.
- N-Acetyl-L-glutamate 5-semialdehyde <=> N-Acetyl-L-glutamate 5-phosphate. N-Acetyl-L-glutamate 5-semialdehyde + Orthophosphate + NADP+ <=> N-Acetyl-L-glutamate 5-phosphate + NADPH + H+ (R03443, EC 1.2.1.38). Catalysed by N-acetyl-gamma-glutamyl-phosphate reductase: argC (J5X90_08065).
- L-Ornithine <=> Putrescine. L-Ornithine <=> Putrescine + CO2 (R00670, EC 4.1.1.17). Catalysed by ornithine decarboxylase: J5X90_18615.
- S-Adenosylmethioninamine + Putrescine <=> Spermidine. S-Adenosylmethioninamine + Putrescine <=> 5'-Methylthioadenosine + Spermidine (R01920, EC 2.5.1.16). Catalysed by spermidine synthase: J5X90_03770, J5X90_04010, speE (J5X90_04500), speE (J5X90_05905), J5X90_22225.
- sn-Glycerol 3-phosphate <=> Glycerone phosphate. sn-Glycerol 3-phosphate + NAD+ <=> Glycerone phosphate + NADH + H+ (R00842, EC 1.1.1.94). Catalysed by glycerol-3-phosphate dehydrogenase (NAD(P)+): gpsA (J5X90_02660).
- sn-Glycerol 3-phosphate <=> Glycerone phosphate. sn-Glycerol 3-phosphate + NADP+ <=> Glycerone phosphate + NADPH + H+ (R00844, EC 1.1.1.94). Catalysed by glycerol-3-phosphate dehydrogenase (NAD(P)+): gpsA.
- sn-Glycerol 3-phosphate <=> 1-Acyl-sn-glycerol 3-phosphate. sn-Glycerol 3-phosphate + Acyl-CoA <=> 1-Acyl-sn-glycerol 3-phosphate + CoA (R00851, EC 2.3.1.15). Catalysed by glycerol-3-phosphate O-acyltransferase: plsB (J5X90_06360).
- sn-Glycerol 3-phosphate <=> 1-Acyl-sn-glycerol 3-phosphate. Acyl phosphate + sn-Glycerol 3-phosphate <=> 1-Acyl-sn-glycerol 3-phosphate + Orthophosphate (R12241, EC 2.3.1.275). Catalysed by acyl phosphate:glycerol-3-phosphate acyltransferase: plsY (J5X90_09190).
- D-Ribulose 5-phosphate <=> D-Xylulose 5-phosphate (R01529, EC 5.1.3.1). Catalysed by ribulose-phosphate 3-epimerase: rpe (J5X90_06665).
- 2-Polyprenyl-6-methoxyphenol <=> 2-Polyprenyl-6-methoxy-1,4-benzoquinone. 2-Polyprenyl-6-methoxyphenol + Oxygen <=> 2-Polyprenyl-6-methoxy-1,4-benzoquinone + H2O (R08773, EC 1.14.13.-). Catalysed by 2-octaprenyl-6-methoxyphenol hydroxylase: ubiH.
- 2-Polyprenyl-6-methoxy-1,4-benzoquinone <=> 2-Polyprenyl-3-methyl-6-methoxy-1,4-benzoquinone. 2-Polyprenyl-6-methoxy-1,4-benzoquinone + S-Adenosyl-L-methionine <=> 2-Polyprenyl-3-methyl-6-methoxy-1,4-benzoquinone + S-Adenosyl-L-homocysteine (R08774). Catalysed by demethylmenaquinone methyltransferase / 2-methoxy-6-polyprenyl-1,4-benzoquinol methylase: ubiE.
- 2-Polyprenyl-3-methyl-6-methoxy-1,4-benzoquinone <=> 2-Polyprenyl-3-methyl-5-hydroxy-6-methoxy-1,4-benzoquinone. 2-Polyprenyl-3-methyl-6-methoxy-1,4-benzoquinone + Reduced acceptor + Oxygen <=> 2-Polyprenyl-3-methyl-5-hydroxy-6-methoxy-1,4-benzoquinone + Acceptor + H2O (R08775, EC 1.14.13.-). Catalysed by 3-demethoxyubiquinol 3-hydroxylase: J5X90_09665.
- D-Fructose 6-phosphate <=> D-Fructose 1,6-bisphosphate. ATP + D-Fructose 6-phosphate <=> ADP + D-Fructose 1,6-bisphosphate (R00756, EC 2.7.1.11). Catalysed by 6-phosphofructokinase 1: J5X90_18360.
- D-Fructose 1,6-bisphosphate <=> Glycerone phosphate + D-Glyceraldehyde 3-phosphate (R01068, EC 4.1.2.13). Catalysed by fructose-bisphosphate aldolase, class II: fba (J5X90_02770).
- D-Glyceraldehyde 3-phosphate <=> Glycerone phosphate (R01015, EC 5.3.1.1). Catalysed by triosephosphate isomerase (TIM): J5X90_12780.
- D-Glyceraldehyde 3-phosphate <=> 3-Phospho-D-glyceroyl phosphate. D-Glyceraldehyde 3-phosphate + Orthophosphate + NAD+ <=> 3-Phospho-D-glyceroyl phosphate + NADH + H+ (R01061, EC 1.2.1.12). Catalysed by glyceraldehyde 3-phosphate dehydrogenase (phosphorylating): J5X90_13240, gap (J5X90_13760).
- D-Glyceraldehyde 3-phosphate + D-Fructose 6-phosphate <=> D-Erythrose 4-phosphate + D-Xylulose 5-phosphate. D-Fructose 6-phosphate + D-Glyceraldehyde 3-phosphate <=> D-Erythrose 4-phosphate + D-Xylulose 5-phosphate (R01067, EC 2.2.1.1). Catalysed by transketolase: tkt (J5X90_18470).
- D-Glyceraldehyde 3-phosphate + Sedoheptulose 7-phosphate <=> D-Xylulose 5-phosphate + D-Ribose 5-phosphate. Sedoheptulose 7-phosphate + D-Glyceraldehyde 3-phosphate <=> D-Ribose 5-phosphate + D-Xylulose 5-phosphate (R01641, EC 2.2.1.1). Catalysed by transketolase: tkt.
- D-Ribose 5-phosphate <=> 5-Phospho-alpha-D-ribose 1-diphosphate. ATP + D-Ribose 5-phosphate <=> AMP + 5-Phospho-alpha-D-ribose 1-diphosphate (R01049, EC 2.7.6.1). Catalysed by ribose-phosphate pyrophosphokinase: J5X90_09745.
- D-Ribose 5-phosphate <=> D-Ribulose 5-phosphate (R01056, EC 5.3.1.6). Catalysed by ribose 5-phosphate isomerase A: rpiA (J5X90_09255).
- D-Glyceraldehyde 3-phosphate + Sedoheptulose 7-phosphate <=> D-Erythrose 4-phosphate + D-Fructose 6-phosphate. Sedoheptulose 7-phosphate + D-Glyceraldehyde 3-phosphate <=> D-Erythrose 4-phosphate + D-Fructose 6-phosphate (R08575, EC 2.2.1.2). Catalysed by transaldolase: tal (J5X90_09465).
- D-Fructose 6-phosphate <=> D-Fructose 1,6-bisphosphate. D-Fructose 1,6-bisphosphate + H2O <=> D-Fructose 6-phosphate + Orthophosphate (R00762, EC 3.1.3.11). Catalysed by fructose-1,6-bisphosphatase I: J5X90_08025.
- 2-Oxoadipate <=> Glutaryl-CoA. 2-Oxoadipate + CoA + NAD+ <=> Glutaryl-CoA + CO2 + NADH + H+ (R01933, EC 1.2.1.-). Catalysed by dihydrolipoyl dehydrogenase: lpdA, J5X90_19290; 2-oxoglutarate dehydrogenase E2 component (dihydrolipoamide succinyltransferase): odhB.
- Indole <=> L-Tryptophan. L-Serine + Indole <=> L-Tryptophan + H2O (R00674, EC 4.2.1.20). Catalysed by tryptophan synthase alpha chain: trpA; tryptophan synthase beta chain: trpB.
- S-Adenosyl-L-methionine <=> S-Adenosylmethioninamine. S-Adenosyl-L-methionine + H+ <=> S-Adenosylmethioninamine + CO2 (R00178, EC 4.1.1.50). Catalysed by S-adenosylmethionine decarboxylase: speD (J5X90_05910), speD (J5X90_06765).
- L-Arginine <=> Agmatine. L-Arginine <=> Agmatine + CO2 (R00566, EC 4.1.1.19). Catalysed by arginine decarboxylase: speA (J5X90_00130), speA (J5X90_04485).
- Agmatine <=> Putrescine. Agmatine + H2O <=> Putrescine + Urea (R01157, EC 3.5.3.11). Catalysed by agmatinase: speB (J5X90_00135), J5X90_20480.
- Prephenate <=> 3-(4-Hydroxyphenyl)pyruvate. Prephenate + NAD+ <=> 3-(4-Hydroxyphenyl)pyruvate + CO2 + NADH + H+ (R01728, EC 1.3.1.12). Catalysed by chorismate mutase / prephenate dehydrogenase: tyrA.
- Isocitrate <=> 2-Oxoglutarate. Isocitrate + NAD+ <=> 2-Oxoglutarate + CO2 + NADH + H+ (R00709, EC 1.1.1.41). Catalysed by isocitrate dehydrogenase (NAD+): J5X90_20150.
- Isocitrate <=> Oxalosuccinate. Isocitrate + NADP+ <=> Oxalosuccinate + NADPH + H+ (R01899, EC 1.1.1.42). Catalysed by isocitrate dehydrogenase: J5X90_13635.
- Oxalosuccinate <=> 2-Oxoglutarate. Oxalosuccinate <=> 2-Oxoglutarate + CO2 (R00268, EC 1.1.1.42). Catalysed by isocitrate dehydrogenase: J5X90_13635.
- (S)-Malate <=> Fumarate. (S)-Malate <=> Fumarate + H2O (R01082, EC 4.2.1.2). Catalysed by fumarate hydratase, class I: J5X90_16750; fumarate hydratase, class II: J5X90_05720.
- D-Glucose 1-phosphate <=> alpha-D-Glucose 6-phosphate (R00959, EC 5.4.2.2). Catalysed by phosphoglucomutase: pgm (J5X90_14620).
- alpha-D-Glucose 6-phosphate <=> beta-D-Glucose 6-phosphate (R02739, EC 5.1.3.15, 5.3.1.9). Catalysed by glucose-6-phosphate 1-epimerase: J5X90_04960; glucose-6-phosphate isomerase: pgi (J5X90_12715).
- beta-D-Glucose 6-phosphate <=> D-Glucono-1,5-lactone 6-phosphate. beta-D-Glucose 6-phosphate + NADP+ <=> D-Glucono-1,5-lactone 6-phosphate + NADPH + H+ (R02736, EC 1.1.1.363, 1.1.1.49). Catalysed by glucose-6-phosphate 1-dehydrogenase: zwf (J5X90_12720).
- D-Glucono-1,5-lactone 6-phosphate <=> 6-Phospho-D-gluconate. D-Glucono-1,5-lactone 6-phosphate + H2O <=> 6-Phospho-D-gluconate (R02035, EC 3.1.1.31). Catalysed by 6-phosphogluconolactonase: pgl (J5X90_12725).
- 6-Phospho-D-gluconate <=> D-Ribulose 5-phosphate. 6-Phospho-D-gluconate + NADP+ <=> D-Ribulose 5-phosphate + CO2 + NADPH + H+ (R01528, EC 1.1.1.44). Catalysed by 6-phosphogluconate dehydrogenase: gndA (J5X90_15335).
- 6-Phospho-D-gluconate <=> D-Ribulose 5-phosphate. 6-Phospho-D-gluconate + NAD+ <=> D-Ribulose 5-phosphate + CO2 + NADH + H+ (R10221, EC 1.1.1.343). Catalysed by 6-phosphogluconate dehydrogenase: gndA.
- beta-D-Glucose 6-phosphate <=> D-Glucono-1,5-lactone 6-phosphate. beta-D-Glucose 6-phosphate + NAD+ <=> D-Glucono-1,5-lactone 6-phosphate + NADH + H+ (R10907, EC 1.1.1.363). Catalysed by glucose-6-phosphate 1-dehydrogenase: zwf.
- alpha-D-Glucose 6-phosphate <=> beta-D-Fructose 6-phosphate (R02740, EC 5.3.1.9). Catalysed by glucose-6-phosphate isomerase: pgi.
- alpha-D-Glucose 6-phosphate <=> D-Fructose 6-phosphate (R13199, EC 5.3.1.9). Catalysed by glucose-6-phosphate isomerase: pgi.
- D-Glucose 1-phosphate <=> D-Glucose 6-phosphate (R08639, EC 5.4.2.2). Catalysed by phosphoglucomutase: pgm.
- D-Glucose 6-phosphate <=> D-Glucose. ATP + D-Glucose <=> ADP + D-Glucose 6-phosphate (R00299, EC 2.7.1.2). Catalysed by glucokinase: glk (J5X90_13740); glucokinase: J5X90_22900.
- D-Glucono-1,5-lactone <=> D-Gluconic acid. D-Glucono-1,5-lactone + H2O <=> D-Gluconic acid (R01519, EC 3.1.1.17). Catalysed by gluconolactonase: J5X90_00245.
- D-Glucose 6-phosphate <=> D-Fructose 6-phosphate (R00771, EC 5.3.1.9). Catalysed by glucose-6-phosphate isomerase: pgi.
- 1D-myo-Inositol 3-phosphate <=> myo-Inositol. 1D-myo-Inositol 3-phosphate + H2O <=> myo-Inositol + Orthophosphate (R01187, EC 3.1.3.25). Catalysed by myo-inositol-1(or 4)-monophosphatase: suhB (J5X90_02035).
- Starch <=> D-Glucose 1-phosphate. Starch + Orthophosphate <=> Amylose + D-Glucose 1-phosphate (R02111, EC 2.4.1.1). Catalysed by glycogen phosphorylase: J5X90_20235; 4-alpha-glucanotransferase: malQ (J5X90_20250).
- Starch <=> Maltose + Dextrin. Starch <=> Dextrin + Maltose (R02112, EC 3.2.1.1). Catalysed by alpha-amylase: J5X90_22355.
- Maltodextrin <=> Maltose. Maltodextrin + H2O <=> Maltose (R11262, EC 3.2.1.1). Catalysed by alpha-amylase: J5X90_22355.
- alpha,alpha-Trehalose <=> D-Glucose. alpha,alpha-Trehalose + H2O <=> 2 D-Glucose (R00010, EC 3.2.1.28). Catalysed by alpha,alpha-trehalase: J5X90_20715.
- L-Homoserine <=> O-Succinyl-L-homoserine. Succinyl-CoA + L-Homoserine <=> CoA + O-Succinyl-L-homoserine (R01777, EC 2.3.1.46). Catalysed by homoserine O-succinyltransferase/O-acetyltransferase: J5X90_06475, metA (J5X90_11120).
- O-Succinyl-L-homoserine <=> Succinate + L-Cystathionine. O-Succinyl-L-homoserine + L-Cysteine <=> L-Cystathionine + Succinate (R03260, EC 2.5.1.48). Catalysed by cystathionine gamma-synthase: metB (J5X90_06595).
- Succinate <=> Succinyl-CoA. ATP + Succinate + CoA <=> ADP + Orthophosphate + Succinyl-CoA (R00405, EC 6.2.1.5). Catalysed by succinyl-CoA synthetase alpha subunit: sucD (J5X90_16030); succinyl-CoA synthetase beta subunit: sucC (J5X90_16035).
- Succinate <=> Fumarate. Quinone + Succinate <=> Hydroquinone + Fumarate (R02164, EC 1.3.5.1). Catalysed by succinate dehydrogenase flavoprotein subunit: sdhA (J5X90_16055); succinate dehydrogenase iron-sulfur subunit: J5X90_16050; succinate dehydrogenase cytochrome b subunit: sdhC (J5X90_16065); succinate dehydrogenase membrane anchor subunit: sdhD (J5X90_16060).
- L-Threonine <=> Glycine. L-Threonine <=> Glycine + Acetaldehyde (R00751, EC 4.1.2.48). Catalysed by threonine aldolase: ltaE (J5X90_20765).
- L-Threonine <=> 2-Oxobutanoate. L-Threonine <=> 2-Oxobutanoate + Ammonia (R00996, EC 4.3.1.19). Catalysed by threonine dehydratase: ilvA.
- Penicillin <=> 6-Aminopenicillanate. Penicillin + H2O <=> Carboxylate + 6-Aminopenicillanate (R02170, EC 3.5.1.11). Catalysed by penicillin G amidase: J5X90_05360, J5X90_06010.
- Fe-coproporphyrin III <=> Coproporphyrin III. Fe-coproporphyrin III + 2 H+ <=> Coproporphyrin III + Fe2+ (R11329, EC 4.99.1.9). Catalysed by protoporphyrin/coproporphyrin ferrochelatase: J5X90_19925.
- Aminofructose 6-phosphate <=> Iminoerythrose 4-phosphate. Aminofructose 6-phosphate + D-Ribose 5-phosphate <=> Iminoerythrose 4-phosphate + Sedoheptulose 7-phosphate (R06590, EC 2.2.1.1). Catalysed by transketolase: tkt.
- AMP <=> ADP. ATP + AMP <=> 2 ADP (R00127, EC 2.7.4.3). Catalysed by adenylate kinase: adk (J5X90_13785).
- IMP <=> 1-(5'-Phosphoribosyl)-5-formamido-4-imidazolecarboxamide. IMP + H2O <=> 1-(5'-Phosphoribosyl)-5-formamido-4-imidazolecarboxamide (R01127, EC 3.5.4.10). Catalysed by phosphoribosylaminoimidazolecarboxamide formyltransferase / IMP cyclohydrolase: purH (J5X90_08420).
- IMP <=> Xanthosine 5'-phosphate. IMP + NAD+ + H2O <=> Xanthosine 5'-phosphate + NADH + H+ (R01130, EC 1.1.1.205). Catalysed by IMP dehydrogenase: guaB (J5X90_02630).
- Xanthosine 5'-phosphate <=> Xanthosine. Xanthosine 5'-phosphate + H2O <=> Xanthosine + Orthophosphate (R02719, EC 3.1.3.5). Catalysed by 5'/3'-nucleotidase: surE (J5X90_02475); 5'-nucleotidase / UDP-sugar diphosphatase: J5X90_20420.
- Xanthosine <=> Xanthine. Xanthosine + Orthophosphate <=> Xanthine + alpha-D-Ribose 1-phosphate (R02297, EC 2.4.2.1). Catalysed by purine-nucleoside phosphorylase: deoD (J5X90_09540), deoD (J5X90_22465).
- L-Asparagine <=> L-Aspartate. ATP + L-Aspartate + Ammonia <=> AMP + Diphosphate + L-Asparagine (R00483, EC 6.3.1.1). Catalysed by aspartate--ammonia ligase: J5X90_02925.
- L-Asparagine <=> L-Aspartate. L-Asparagine + H2O <=> L-Aspartate + Ammonia (R00485, EC 3.5.1.1). Catalysed by L-asparaginase: ansA (J5X90_15330); L-asparaginase / beta-aspartyl-peptidase: J5X90_16520.
- Sulfate <=> Adenylyl sulfate. ATP + Sulfate <=> Diphosphate + Adenylyl sulfate (R00529, EC 2.7.7.4). Catalysed by sulfate adenylyltransferase subunit 1: cysN (J5X90_06975); sulfate adenylyltransferase subunit 2: cysD (J5X90_06980).
- L-Asparagine <=> L-Aspartate. ATP + L-Aspartate + L-Glutamine + H2O <=> AMP + Diphosphate + L-Asparagine + L-Glutamate (R00578, EC 6.3.5.4). Catalysed by asparagine synthase (glutamine-hydrolysing): asnB (J5X90_13680).
- N-Acetylornithine <=> L-Ornithine. N-Acetylornithine + H2O <=> Acetate + L-Ornithine (R00669, EC 3.5.1.16). Catalysed by acetylornithine deacetylase: argE (J5X90_08060).
- Ethanol <=> Acetaldehyde. Ethanol + NAD+ <=> Acetaldehyde + NADH + H+ (R00754, EC 1.1.1.1). Catalysed by S-(hydroxymethyl)glutathione dehydrogenase / alcohol dehydrogenase: J5X90_13565; alcohol dehydrogenase, propanol-preferring: adhP (J5X90_20920).
- 5-Phosphoribosylamine <=> 5-Phospho-alpha-D-ribose 1-diphosphate. 5-Phosphoribosylamine + Diphosphate + L-Glutamate <=> L-Glutamine + 5-Phospho-alpha-D-ribose 1-diphosphate + H2O (R01072, EC 2.4.2.14). Catalysed by amidophosphoribosyltransferase: purF (J5X90_00180).
- L-Leucine <=> 4-Methyl-2-oxopentanoate. L-Leucine + H2O + NAD+ <=> 4-Methyl-2-oxopentanoate + Ammonia + NADH + H+ (R01088, EC 1.4.1.9). Catalysed by leucine dehydrogenase: J5X90_16745.
- L-Leucine <=> 4-Methyl-2-oxopentanoate. L-Leucine + 2-Oxoglutarate <=> 4-Methyl-2-oxopentanoate + L-Glutamate (R01090, EC 2.6.1.42). Catalysed by branched-chain amino acid aminotransferase: J5X90_03945, J5X90_06440.
- Butanoyl-CoA <=> Crotonoyl-CoA. Butanoyl-CoA + NAD+ <=> Crotonoyl-CoA + NADH + H+ (R01171, EC 1.3.1.44). Catalysed by enoyl-[acyl-carrier protein] reductase / trans-2-enoyl-CoA reductase (NAD+): J5X90_09365.
- beta-D-Glucose <=> beta-D-Glucose 6-phosphate. ATP + beta-D-Glucose <=> ADP + beta-D-Glucose 6-phosphate (R01600, EC 2.7.1.2). Catalysed by glucokinase: glk; glucokinase: J5X90_22900.
- Apo-[acyl-carrier protein] <=> Acyl-carrier protein. CoA + Apo-[acyl-carrier protein] <=> Adenosine 3',5'-bisphosphate + Acyl-carrier protein (R01625, EC 2.7.8.7). Catalysed by enterobactin synthetase component D / holo-[acyl-carrier protein] synthase: J5X90_04120.
- alpha-D-Glucose <=> alpha-D-Glucose 6-phosphate. ATP + alpha-D-Glucose <=> ADP + alpha-D-Glucose 6-phosphate (R01786, EC 2.7.1.2). Catalysed by glucokinase: glk; glucokinase: J5X90_22900.
- (S)-3-Hydroxybutanoyl-CoA <=> Acetoacetyl-CoA. (S)-3-Hydroxybutanoyl-CoA + NAD+ <=> Acetoacetyl-CoA + NADH + H+ (R01975, EC 1.1.1.35). Catalysed by 3-hydroxyacyl-CoA dehydrogenase / enoyl-CoA hydratase / 3-hydroxybutyryl-CoA epimerase: fadJ (J5X90_16940); 3-hydroxyacyl-CoA dehydrogenase / enoyl-CoA hydratase / 3-hydroxybutyryl-CoA epimerase / enoyl-CoA isomerase: fadB (J5X90_05555).
- N-Acetylornithine <=> N-Acetyl-L-glutamate 5-semialdehyde. N-Acetylornithine + 2-Oxoglutarate <=> N-Acetyl-L-glutamate 5-semialdehyde + L-Glutamate (R02283, EC 2.6.1.11). Catalysed by acetylornithine/N-succinyldiaminopimelate aminotransferase: J5X90_06740, J5X90_20270.
- Prunasin <=> Mandelonitrile. Prunasin + H2O <=> Mandelonitrile + D-Glucose (R02558, EC 3.2.1.21). Catalysed by beta-glucosidase: J5X90_20585.
- Prunasin <=> Amygdalin. Prunasin + D-Glucose <=> Amygdalin + H2O (R02985, EC 3.2.1.21). Catalysed by beta-glucosidase: J5X90_20585.
- (S)-3-Hydroxybutanoyl-CoA <=> Crotonoyl-CoA. (S)-3-Hydroxybutanoyl-CoA <=> Crotonoyl-CoA + H2O (R03026, EC 4.2.1.17). Catalysed by 3-hydroxyacyl-CoA dehydrogenase / enoyl-CoA hydratase / 3-hydroxybutyryl-CoA epimerase: fadJ; 3-hydroxyacyl-CoA dehydrogenase / enoyl-CoA hydratase / 3-hydroxybutyryl-CoA epimerase / enoyl-CoA isomerase: fadB.
- Links (S)-2-Methylbutanoyl-CoA and CoA. (S)-2-Methylbutanoyl-CoA + Enzyme N6-(dihydrolipoyl)lysine <=> CoA + [Dihydrolipoyllysine-residue (2-methylpropanoyl)transferase] S-(2-methylbutanoyl)dihydrolipoyllysine (R03174, EC 2.3.1.168). Catalysed by 2-oxoisovalerate dehydrogenase E2 component (dihydrolipoyl transacylase): J5X90_14640.
- 5-Phosphoribosylamine <=> 5'-Phosphoribosylglycinamide. ATP + 5-Phosphoribosylamine + Glycine <=> ADP + Orthophosphate + 5'-Phosphoribosylglycinamide (R04144, EC 6.3.4.13). Catalysed by phosphoribosylamine---glycine ligase: purD (J5X90_08410).
- 5'-Phosphoribosylglycinamide <=> 5'-Phosphoribosyl-N-formylglycinamide. 10-Formyltetrahydrofolate + 5'-Phosphoribosylglycinamide <=> Tetrahydrofolate + 5'-Phosphoribosyl-N-formylglycinamide (R04325, EC 2.1.2.2). Catalysed by phosphoribosylglycinamide formyltransferase 1: purN (J5X90_13215).
- 5'-Phosphoribosyl-N-formylglycinamide <=> 2-(Formamido)-N1-(5'-phosphoribosyl)acetamidine. ATP + 5'-Phosphoribosyl-N-formylglycinamide + L-Glutamine + H2O <=> ADP + Orthophosphate + 2-(Formamido)-N1-(5'-phosphoribosyl)acetamidine + L-Glutamate (R04463, EC 6.3.5.3). Catalysed by phosphoribosylformylglycinamidine synthase: purL (J5X90_09060).
- 2-(Formamido)-N1-(5'-phosphoribosyl)acetamidine <=> Aminoimidazole ribotide. ATP + 2-(Formamido)-N1-(5'-phosphoribosyl)acetamidine <=> ADP + Orthophosphate + Aminoimidazole ribotide (R04208, EC 6.3.3.1). Catalysed by phosphoribosylformylglycinamidine cyclo-ligase: purM (J5X90_13220).
- Aminoimidazole ribotide <=> 5-Carboxyamino-1-(5-phospho-D-ribosyl)imidazole. ATP + Aminoimidazole ribotide + HCO3- <=> ADP + Orthophosphate + 5-Carboxyamino-1-(5-phospho-D-ribosyl)imidazole (R07404, EC 6.3.4.18). Catalysed by 5-(carboxyamino)imidazole ribonucleotide synthase: J5X90_14920.
- 5-Carboxyamino-1-(5-phospho-D-ribosyl)imidazole <=> 1-(5-Phospho-D-ribosyl)-5-amino-4-imidazolecarboxylate (R07405, EC 5.4.99.18). Catalysed by 5-(carboxyamino)imidazole ribonucleotide mutase: purE (J5X90_14915).
- 1-(5-Phospho-D-ribosyl)-5-amino-4-imidazolecarboxylate <=> 1-(5'-Phosphoribosyl)-5-amino-4-(N-succinocarboxamide)-imidazole. ATP + 1-(5-Phospho-D-ribosyl)-5-amino-4-imidazolecarboxylate + L-Aspartate <=> ADP + Orthophosphate + 1-(5'-Phosphoribosyl)-5-amino-4-(N-succinocarboxamide)-imidazole (R04591, EC 6.3.2.6). Catalysed by phosphoribosylaminoimidazole-succinocarboxamide synthase: J5X90_07945.
- 1-(5'-Phosphoribosyl)-5-amino-4-(N-succinocarboxamide)-imidazole <=> 1-(5'-Phosphoribosyl)-5-amino-4-imidazolecarboxamide. 1-(5'-Phosphoribosyl)-5-amino-4-(N-succinocarboxamide)-imidazole <=> Fumarate + 1-(5'-Phosphoribosyl)-5-amino-4-imidazolecarboxamide (R04559, EC 4.3.2.2). Catalysed by adenylosuccinate lyase: purB (J5X90_13615).
- 1-(5'-Phosphoribosyl)-5-amino-4-imidazolecarboxamide <=> 1-(5'-Phosphoribosyl)-5-formamido-4-imidazolecarboxamide. 10-Formyltetrahydrofolate + 1-(5'-Phosphoribosyl)-5-amino-4-imidazolecarboxamide <=> Tetrahydrofolate + 1-(5'-Phosphoribosyl)-5-formamido-4-imidazolecarboxamide (R04560, EC 2.1.2.3). Catalysed by phosphoribosylaminoimidazolecarboxamide formyltransferase / IMP cyclohydrolase: purH.
- 5'-Phosphoribosylglycinamide <=> 5'-Phosphoribosyl-N-formylglycinamide. Formate + ATP + 5'-Phosphoribosylglycinamide <=> ADP + Orthophosphate + 5'-Phosphoribosyl-N-formylglycinamide (R06974, EC 6.3.1.21). Catalysed by phosphoribosylglycinamide formyltransferase 2: purT (J5X90_04395).
- (2S,3S)-3-Hydroxy-2-methylbutanoyl-CoA <=> 2-Methylacetoacetyl-CoA. (2S,3S)-3-Hydroxy-2-methylbutanoyl-CoA + NAD+ <=> 2-Methylacetoacetyl-CoA + NADH + H+ (R04203, EC 1.1.1.35). Catalysed by 3-hydroxyacyl-CoA dehydrogenase / enoyl-CoA hydratase / 3-hydroxybutyryl-CoA epimerase: fadJ; 3-hydroxyacyl-CoA dehydrogenase / enoyl-CoA hydratase / 3-hydroxybutyryl-CoA epimerase / enoyl-CoA isomerase: fadB.
- (2S,3S)-3-Hydroxy-2-methylbutanoyl-CoA <=> 2-Methylbut-2-enoyl-CoA. (2S,3S)-3-Hydroxy-2-methylbutanoyl-CoA <=> 2-Methylbut-2-enoyl-CoA + H2O (R04204, EC 4.2.1.17). Catalysed by 3-hydroxyacyl-CoA dehydrogenase / enoyl-CoA hydratase / 3-hydroxybutyryl-CoA epimerase: fadJ; 3-hydroxyacyl-CoA dehydrogenase / enoyl-CoA hydratase / 3-hydroxybutyryl-CoA epimerase / enoyl-CoA isomerase: fadB.
- 2-Octaprenyl-6-methoxy-1,4-benzoquinone <=> 2-Octaprenyl-3-methyl-6-methoxy-1,4-benzoquinone. 2-Octaprenyl-6-methoxy-1,4-benzoquinone + S-Adenosyl-L-methionine <=> 2-Octaprenyl-3-methyl-6-methoxy-1,4-benzoquinone + S-Adenosyl-L-homocysteine (R04990). Catalysed by demethylmenaquinone methyltransferase / 2-methoxy-6-polyprenyl-1,4-benzoquinol methylase: ubiE.
- 2-Octaprenyl-3-methyl-5-hydroxy-6-methoxy-1,4-benzoquinone <=> Ubiquinone-8. 2-Octaprenyl-3-methyl-5-hydroxy-6-methoxy-1,4-benzoquinone + S-Adenosyl-L-methionine <=> Ubiquinone-8 + S-Adenosyl-L-homocysteine (R05614, EC 2.1.1.64). Catalysed by 2-polyprenyl-6-hydroxyphenyl methylase / 3-demethylubiquinone-9 3-methyltransferase: ubiG.
- UDP-glucose <=> D-Glucose 1-phosphate. UTP + D-Glucose 1-phosphate <=> Diphosphate + UDP-glucose (R00289, EC 2.7.7.9). Catalysed by UTP--glucose-1-phosphate uridylyltransferase: galU (J5X90_02960).
- D-Fructose <=> D-Fructose 6-phosphate. ATP + D-Fructose <=> ADP + D-Fructose 6-phosphate (R00760, EC 2.7.1.4). Catalysed by fructokinase: J5X90_19835.
- Sucrose <=> D-Fructose. Sucrose + H2O <=> D-Fructose + D-Glucose (R00801, EC 3.2.1.20). Catalysed by alpha-glucosidase: J5X90_06700, J5X90_14335.
- (S)-3-Methyl-2-oxopentanoic acid + Enzyme N6-(lipoyl)lysine <=> [Dihydrolipoyllysine-residue (2-methylpropanoyl)transferase] S-(2-methylbutanoyl)dihydrolipoyllysine + CO2 (R04225, EC 1.2.4.4). Catalysed by 2-oxoisovalerate dehydrogenase E1 component subunit alpha: J5X90_14630; 2-oxoisovalerate dehydrogenase E1 component subunit beta: J5X90_14635.
- Enzyme N6-(dihydrolipoyl)lysine + NAD+ <=> Enzyme N6-(lipoyl)lysine + NADH + H+ (R07618, EC 1.8.1.4). Catalysed by dihydrolipoyl dehydrogenase: lpdA, J5X90_19290.

[Other genes on the map]
- glpE (J5X90_09135): thiosulfate sulfurtransferase GlpE [K02439; EC 2.8.1.1]
- plsX (J5X90_17085): phosphate acyltransferase PlsX [K03621; EC 2.3.1.274]
- J5X90_04165: lysine N(6)-hydroxylase/L-ornithine N(5)-oxygenase family protein [K10531; EC 1.14.13.195, 1.14.13.196]
- J5X90_15095: carbon-nitrogen hydrolase [K12251; EC 3.5.1.53]

[Modules complete in this genome]
- Valine/isoleucine biosynthesis, pyruvate => valine / 2-oxobutanoate => isoleucine (M00019)
- Cysteine biosynthesis, serine => cysteine (M00021)
- Shikimate pathway, phosphoenolpyruvate + erythrose-4P => chorismate (M00022)
- Tryptophan biosynthesis, chorismate => tryptophan (M00023)
- Riboflavin biosynthesis, plants and bacteria, GTP => riboflavin/FMN/FAD (M00125)
- Histidine biosynthesis, PRPP => histidine (M00026)
- Ubiquinone biosynthesis, prokaryotes, chorismate (+ polyprenyl-PP) => ubiquinol (M00117)
- Threonine biosynthesis, aspartate => homoserine => threonine (M00018)
- Heme biosynthesis, plants and bacteria, glutamate => heme (M00121)
- Leucine biosynthesis, 2-oxoisovalerate => 2-oxoisocaproate (M00432)
- Siroheme biosynthesis, glutamyl-tRNA => siroheme (M00846)
- Prodigiosin biosynthesis, L-proline => prodigiosin (M00837)

[Related pathways]
- Glycolysis / Gluconeogenesis; Citrate cycle (TCA cycle); Pentose phosphate pathway; Ascorbate and aldarate metabolism; Mycolic acid biosynthesis; Ubiquinone and other terpenoid-quinone biosynthesis; Arginine biosynthesis; Purine metabolism; Alanine, aspartate and glutamate metabolism; Glycine, serine and threonine metabolism; Monobactam biosynthesis; Cysteine and methionine metabolism; Valine, leucine and isoleucine degradation; Valine, leucine and isoleucine biosynthesis; Lysine biosynthesis; Carbapenem biosynthesis; Prodigiosin biosynthesis; Histidine metabolism; Tryptophan metabolism; Phenylalanine, tyrosine and tryptophan biosynthesis; Novobiocin biosynthesis; Cyanoamino acid metabolism; Starch and sucrose metabolism; Streptomycin biosynthesis; Glycerophospholipid metabolism; alpha-Linolenic acid metabolism; Glyoxylate and dicarboxylate metabolism; Butanoate metabolism; Riboflavin metabolism; Pantothenate and CoA biosynthesis; Porphyrin metabolism; Terpenoid backbone biosynthesis; Biosynthesis of various plant secondary metabolites; Biosynthesis of siderophore group nonribosomal peptides
